Drug metabolism - cytochrome P450 in Streptococcus mutans B04Sm5
Subsystem of 1225197.5 (emmamglass/PATHGENN), a genome-scale metabolic model of Streptococcus mutans B04Sm5. It holds 4 reactions and 6 genes.
The model file names no subsystems; reactions are grouped by the subsystem or pathway that their identifiers have in BiGG, VMH, KEGG or MetaCyc, so a group may be only a fragment of its pathway.
Gene identifiers with a prefix, such as smc:SmuNN2025_0109, appear to be sequence matches in KEGG and can belong to other species.

1. 2-phenyl-1,3-propanediol monocarbamate:NAD+ oxidoreductase (rxn11834_c), EC 1.1.1.1
   2-Phenyl-1,3-propanediol monocarbamate + NAD ⇌ 3-Carbamoyl-2-phenylpropionaldehyde + NADH + H+  (cytosol)
   Genes: smc:SmuNN2025_0109 or smu:SMU_1867c or aff:H3L97_04685 or bcz:BCE33L3221

2. 4-hydroxy-5-phenyltetrahydro-1,3-oxazin-2-one:NAD+ oxidoreductase (rxn11838_c), EC 1.1.1.1
   4-Hydroxy-5-phenyltetrahydro-1,3-oxazin-2-one + NAD → 5-Phenyl-1,3-oxazinane-2,4-dione + NADH + H+  (cytosol)
   Genes: smc:SmuNN2025_0109 or smu:SMU_1867c or aff:H3L97_04685 or bcz:BCE33L3221

3. alcophosphamide:NAD+ oxidoreductase (rxn11809_c), EC 1.1.1.1
   Aldophosphamide + NADH + H+ ⇌ Alcophosphamide + NAD  (cytosol)
   Genes: smc:SmuNN2025_0109 or smu:SMU_1867c or aff:H3L97_04685 or bcz:BCE33L3221

4. 4-Glutathionyl Cyclophosphamide Hydrolase (rxn11808_c), EC 2.5.1.18
   GSH + Aldophosphamide ⇌ 4-Glutathionyl cyclophosphamide + H2O  (cytosol)
   Genes: sjp:SJA_C1-19860 or sar:SAR0971

Genes: smc:SmuNN2025_0109, smu:SMU_1867c, aff:H3L97_04685, bcz:BCE33L3221, sjp:SJA_C1-19860, sar:SAR0971